Histidine metabolism in an organism or community that the file does not name
Subsystem of E. coli iJR904 (bioasp/meneco-pp), a genome-scale metabolic model of an organism or community that the file does not name. It holds 9 reactions.
The model file names no subsystems; reactions are grouped by the subsystem or pathway that their identifiers have in BiGG, VMH, KEGG or MetaCyc, so a group may be only a fragment of its pathway.

1. Histidinol-phosphatase (HISTP), EC 3.1.3.15
   H2O + L-Histidinol phosphate -> Phosphate + L-Histidinol  (cytosol)

2. Histidinol dehydrogenase (HISTD), EC 1.1.1.23
   H2O + L-Histidinol + 2 NAD+ -> 3 H+ + his-L + 2 NADH  (cytosol)

3. Phosphoribosylpyrophosphate synthetase (PRPPS), EC 2.7.6.1
   ATP C10H12N5O13P3 + Alpha-D-Ribose 5-phosphate <-> H+ + AMP C10H12N5O7P + 5-Phospho-alpha-D-ribose 1-diphosphate  (cytosol)

4. ATP phosphoribosyltransferase (ATPPRT), EC 2.4.2.17
   ATP C10H12N5O13P3 + 5-Phospho-alpha-D-ribose 1-diphosphate -> 1-(5-Phosphoribosyl)-ATP + Diphosphate  (cytosol)

5. Phosphoribosyl-ATP pyrophosphatase (PRATPP), EC 3.6.1.31
   H2O + 1-(5-Phosphoribosyl)-ATP -> 1-(5-Phosphoribosyl)-AMP + H+ + Diphosphate  (cytosol)

6. Phosphoribosyl-AMP cyclohydrolase (PRAMPC), EC 3.5.4.19
   H2O + 1-(5-Phosphoribosyl)-AMP -> 1-(5-Phosphoribosyl)-5-[(5-phosphoribosylamino)methylideneamino]imidazole-4-carboxamide  (cytosol)

7. 1-(5-phosphoribosyl)-5-[(5-phosphoribosylamino)methylideneamino)imidazole-4-carboxamide isomerase (PRMICI), EC 5.3.1.16
   1-(5-Phosphoribosyl)-5-[(5-phosphoribosylamino)methylideneamino]imidazole-4-carboxamide <-> 5-[(5-phospho-1-deoxyribulos-1-ylamino)methylideneamino]-1-(5-phosphoribosyl)imidazole-4-carboxamide  (cytosol)

8. Imidazole-glycerol-3-phosphate synthase (IG3PS), EC 2.4.2.-, 4.1.3.-, 4.3.2.
   gln-L + 5-[(5-phospho-1-deoxyribulos-1-ylamino)methylideneamino]-1-(5-phosphoribosyl)imidazole-4-carboxamide -> H+ + glu-L + D-erythro-1-(Imidazol-4-yl)glycerol 3-phosphate + 5-Amino-1-(5-Phospho-D-ribosyl)imidazole-4-carboxamide  (cytosol)

9. Imidazoleglycerol-phosphate dehydratase (IGPDH), EC 4.2.1.19
   D-erythro-1-(Imidazol-4-yl)glycerol 3-phosphate -> 3-(Imidazol-4-yl)-2-oxopropyl phosphate + H2O  (cytosol)